Pyruvate metabolism II: acetyl-CoA, acetogenesis from pyruvate in Anaplasma marginale str. St. Maries
Subsystem of Anaplasma_marginale_str._St._Maries_SEED_model (yw595/SEED), a genome-scale metabolic model of Anaplasma marginale str. St. Maries. It holds 3 reactions and 3 genes.

reaction | equation | compartment | EC | gene rule | PMID
acetyl-CoA:enzyme N6-(dihydrolipoyl)lysine S-acetyltransferase | Acetyl-CoA + Dihydrolipoamide <=> CoA + S-Acetyldihydrolipoamide | cytosol | 2.3.1.12 | peg.847 | -
2-(alpha-Hydroxyethyl)thiamine diphosphate:lipoamide | Lipoamide + 2-Hydroxyethyl-ThPP <=> TPP + S-Acetyldihydrolipoamide | cytosol | 1.2.4.1 | peg.121 and peg.589 | -
pyruvate:thiamin diphosphate acetaldehydetransferase | Pyruvate + TPP + H+ => CO2 + 2-Hydroxyethyl-ThPP | cytosol | 1.2.4.1 | peg.121 and peg.589 | -

Genes: peg.121, peg.589, peg.847